A KEGG organism pathway
Organism: Lactobacillus delbrueckii subsp. bulgaricus ATCC BAA-365 (Prokaryotes > Bacteria > Bacilli > Lactobacillus)
Genes are placed on KEGG's reference pathway by orthology. The organism may not use every step.

[Reaction sequence 1]
(1) alpha-D-Glucose => alpha-D-Glucose 6-phosphate. ATP + alpha-D-Glucose <=> ADP + alpha-D-Glucose 6-phosphate (R01786, EC 2.7.1.2). Catalysed by glucokinase: LBUL_0099.
(2) alpha-D-Glucose 6-phosphate <=> D-Fructose 6-phosphate (R13199, EC 5.3.1.9). Catalysed by glucose-6-phosphate isomerase: LBUL_0625.
(3) D-Fructose 6-phosphate => D-Fructose 1,6-bisphosphate. ATP + D-Fructose 6-phosphate <=> ADP + D-Fructose 1,6-bisphosphate (R00756, EC 2.7.1.11). Catalysed by 6-phosphofructokinase 1: LBUL_0761; ATP-dependent phosphofructokinase / diphosphate-dependent phosphofructokinase: LBUL_1642.
(4) D-Fructose 1,6-bisphosphate <=> Glycerone phosphate + D-Glyceraldehyde 3-phosphate (R01068, EC 4.1.2.13). Catalysed by fructose-bisphosphate aldolase, class II: LBUL_1433.
(5) Glycerone phosphate <=> D-Glyceraldehyde 3-phosphate. D-Glyceraldehyde 3-phosphate <=> Glycerone phosphate (R01015, EC 5.3.1.1). Catalysed by triosephosphate isomerase (TIM): LBUL_0569.
(6) D-Glyceraldehyde 3-phosphate <=> 3-Phospho-D-glyceroyl phosphate. D-Glyceraldehyde 3-phosphate + Orthophosphate + NAD+ <=> 3-Phospho-D-glyceroyl phosphate + NADH + H+ (R01061, EC 1.2.1.12). Catalysed by glyceraldehyde 3-phosphate dehydrogenase (phosphorylating): LBUL_0567.
(7) 3-Phospho-D-glyceroyl phosphate <=> 3-Phospho-D-glycerate. ATP + 3-Phospho-D-glycerate <=> ADP + 3-Phospho-D-glyceroyl phosphate (R01512, EC 2.7.2.3). Catalysed by phosphoglycerate kinase: LBUL_0568.
(8) 3-Phospho-D-glycerate <=> 2-Phospho-D-glycerate. 2-Phospho-D-glycerate <=> 3-Phospho-D-glycerate (R01518, EC 5.4.2.11). Catalysed by 2,3-bisphosphoglycerate-dependent phosphoglycerate mutase: LBUL_0203, LBUL_1608.
(9) 2-Phospho-D-glycerate <=> Phosphoenolpyruvate. 2-Phospho-D-glycerate <=> Phosphoenolpyruvate + H2O (R00658, EC 4.2.1.11). Catalysed by enolase 1/2/3: LBUL_1209.
(10) Phosphoenolpyruvate => Pyruvate. ATP + Pyruvate <=> ADP + Phosphoenolpyruvate (R00200, EC 2.7.1.40). Catalysed by pyruvate kinase: LBUL_0762.

[Further reactions]
beta-D-Glucose => beta-D-Glucose 6-phosphate. ATP + beta-D-Glucose <=> ADP + beta-D-Glucose 6-phosphate (R01600, EC 2.7.1.2). Catalysed by glucokinase: LBUL_0099.
alpha-D-Glucose 6-phosphate <=> beta-D-Glucose 6-phosphate (R02739, EC 5.3.1.9). Catalysed by glucose-6-phosphate isomerase: LBUL_0625.
alpha-D-Glucose 6-phosphate <=> beta-D-Fructose 6-phosphate (R02740, EC 5.3.1.9). Catalysed by glucose-6-phosphate isomerase: LBUL_0625.
D-Fructose 6-phosphate <=> D-Fructose 1,6-bisphosphate. Diphosphate + D-Fructose 6-phosphate <=> Orthophosphate + D-Fructose 1,6-bisphosphate (R00764, EC 2.7.1.90). Catalysed by ATP-dependent phosphofructokinase / diphosphate-dependent phosphofructokinase: LBUL_1642.
D-Glyceraldehyde 3-phosphate => 3-Phospho-D-glycerate. D-Glyceraldehyde 3-phosphate + NADP+ + H2O <=> 3-Phospho-D-glycerate + NADPH + H+ (R01058, EC 1.2.1.9). Catalysed by glyceraldehyde-3-phosphate dehydrogenase (NADP+): LBUL_1096.
(S)-Lactate <=> Pyruvate. (S)-Lactate + NAD+ <=> Pyruvate + NADH + H+ (R00703, EC 1.1.1.27). Catalysed by L-lactate dehydrogenase: LBUL_0077, LBUL_0100.
D-Glucose 1-phosphate <=> alpha-D-Glucose 6-phosphate (R00959, EC 5.4.2.2). Catalysed by phosphoglucomutase: LBUL_1643.
Salicin 6-phosphate => beta-D-Glucose 6-phosphate. Salicin 6-phosphate + H2O <=> Salicyl alcohol + beta-D-Glucose 6-phosphate (R05134, EC 3.2.1.86). Catalysed by 6-phospho-beta-glucosidase: LBUL_0258.
Arbutin 6-phosphate => beta-D-Glucose 6-phosphate. Arbutin 6-phosphate + H2O <=> Hydroquinone + beta-D-Glucose 6-phosphate (R05133, EC 3.2.1.86). Catalysed by 6-phospho-beta-glucosidase: LBUL_0258.

The pathway described above: Glycolysis / Gluconeogenesis - Lactobacillus delbrueckii subsp. bulgaricus ATCC BAA-365
KEGG pathway lbu00010
Class: Metabolism > Carbohydrate metabolism

[Modules complete in this genome]
Glycolysis, core module involving three-carbon compounds (M00002)
Glycolysis (Embden-Meyerhof pathway), glucose => pyruvate (M00001)
